One subsystem of Roseibacterium-elongatum (paromita98/RECONSTRUCTION-OF-GENOME-SCALE-METABOLIC-MODEL), a genome-scale metabolic model of Roseicyclus elongatus: 7 reactions and 3 genes.

- H2O + NAD -> 2 H+ + AMP + Nicotinamide ribonucleotide in the cytosol. NAD+ phosphohydrolase (EC 3.6.1.22), encoded by NZ_CP004372_1_3491070_3489625.
- ATP + Nicotinamide ribonucleotide <-> PPi + NAD in the cytosol. ATP:nicotinamide-nucleotide adenylyltransferase (EC 2.7.7.18), encoded by NZ_CP004372_1_460495_459938.
- H2O + Nicotinamide ribonucleotide -> NH3 + Nicotinate ribonucleotide in the cytosol. Nicotinamide-D-ribonucleotide amidohydrolase (EC 3.5.1.42), no gene assigned.
- ATP + Nicotinate ribonucleotide <-> PPi + Deamido-NAD in the cytosol. ATP:nicotinamide-nucleotide adenylyltransferase (EC 2.7.7.18), encoded by NZ_CP004372_1_460495_459938.
- NH3 + ATP + Deamido-NAD -> PPi + 2 H+ + NAD + AMP in the cytosol. deamido-NAD+:ammonia ligase (AMP-forming) (EC 6.3.5.1), encoded by NZ_CP004372_1_1897899_1896274.
- H2O + ATP + L-Glutamine + Deamido-NAD -> PPi + 2 H+ + NAD + L-Glutamate + AMP in the cytosol. Deamido-NAD+:L-glutamine amido-ligase (AMP-forming) (EC 6.3.5.1), encoded by NZ_CP004372_1_1897899_1896274.
- H2O + Deamido-NAD -> 2 H+ + AMP + Nicotinate ribonucleotide in the cytosol. Deamino-NAD+ nucleotidohydrolase (EC 3.6.1.22), encoded by NZ_CP004372_1_3491070_3489625.

Subsystem: NAD salvage pathway II (PNC IV cycle)